A KEGG organism pathway
Organism: Candidate division TM6 bacterium GW2011_GWF2_28_16 (Prokaryotes > Bacteria > Bacteria incertae sedis > Bacteria candidate phyla)
Derived from the reference map by orthology, which does not show that the pathway is active here.
Only part of this genome's gene assignments is listed here.

Reactions
  Acetyl-CoA => Acetoacetyl-CoA. 2 Acetyl-CoA <=> CoA + Acetoacetyl-CoA (R00238, EC 2.3.1.9). Catalysed by acetyl-CoA C-acetyltransferase: US01_C0001G0066.
  2-Phosphoglycolate => Glycolate. 2-Phosphoglycolate + H2O <=> Glycolate + Orthophosphate (R01334, EC 3.1.3.18). Catalysed by phosphoglycolate phosphatase: US01_C0001G0368.
  Glycine => L-Serine. 5,10-Methylenetetrahydrofolate + Glycine + H2O <=> Tetrahydrofolate + L-Serine (R00945, EC 2.1.2.1). Catalysed by glycine hydroxymethyltransferase: glyA (US01_C0001G0786).

Name of this pathway: Glyoxylate and dicarboxylate metabolism - Candidate division TM6 bacterium GW2011_GWF2_28_16
KEGG pathway tmg00630
Class: Metabolism > Carbohydrate metabolism
